A KEGG organism pathway
Organism: Gardnerella vaginalis ATCC 14019 (Prokaryotes > Bacteria > Actinomycetota > Gardnerella)
Derived from the reference map by orthology, which does not show that the pathway is active here.

Reactions
  3-Oxohexanoyl-CoA <=> Butanoyl-CoA + Acetyl-CoA. Acetyl-CoA + Butanoyl-CoA <=> CoA + 3-Oxohexanoyl-CoA (R01177, EC 2.3.1.9). Catalysed by acetyl-CoA C-acetyltransferase: HMPREF0421_21107.
  Acetoacetyl-CoA <=> Acetyl-CoA. 2 Acetyl-CoA <=> CoA + Acetoacetyl-CoA (R00238, EC 2.3.1.9). Catalysed by acetyl-CoA C-acetyltransferase: HMPREF0421_21107.
  Hexadecanoic acid <=> Palmitoyl-CoA. ATP + Hexadecanoic acid + CoA <=> AMP + Palmitoyl-CoA + Diphosphate (R01280, EC 6.2.1.3). Catalysed by long-chain-fatty-acid---CoA ligase: HMPREF0421_20805, HMPREF0421_20727, HMPREF0421_20952.
  Primary alcohol <=> Aldehyde. Primary alcohol + NAD+ <=> Aldehyde + NADH + H+ (R00623, EC 1.1.1.1). Catalysed by acetaldehyde dehydrogenase / alcohol dehydrogenase: HMPREF0421_21285; alcohol dehydrogenase, propanol-preferring: HMPREF0421_20841.

The pathway described above: Fatty acid degradation - Gardnerella vaginalis ATCC 14019
KEGG pathway gvg00071
Class: Metabolism > Lipid metabolism

Modules complete in this genome
  beta-Oxidation, acyl-CoA synthesis (M00086)
